One subsystem of AGORA2 Escherichia coli MS 107 1, a genome-scale metabolic model of Escherichia coli MS 107 1, version 2.01: 35 reactions and 75 genes.

reaction | equation | compartment | EC | gene rule | PMID
L-Citramalyl-CoA hydro-lyase | (3S)-citramalyl-CoA(5-) <-> Water + itaconyl-CoA(5-) | cytosol | - | HMPREF9345_RS04795 or HMPREF9345_RS22410 | -
aldehyde dehydrogenase (aminoacetaldehyde, nad[c]) | Aminoacetaldehyde + Water + Nicotinamide adenine dinucleotide <-> Glycine + 2 proton + Nicotinamide adenine dinucleotide - reduced | cytosol | 1.2.1.3 | WP_000153502.1 or WP_001075690.1 or WP_000115948.1 or WP_000138621.1 or WP_000183978.1 | -
(R)-Acetoin racemase | (R)-Acetoin <-> (S)-Acetoin | cytosol | - | WP_000816280.1 or HMPREF9345_RS20860 | -
2-Oxogluterate synthase | Carbon dioxide + Nicotinamide adenine dinucleotide - reduced + Succinyl-CoA -> 2-Oxoglutarate + Coenzyme A + Nicotinamide adenine dinucleotide | cytosol | 1.2.4.2, 1.8.1.4, 2.3.1.61 | HMPREF9345_RS16595 or HMPREF9345_RS16590 | -
alcohol dehydrogenase (glycerol) | D-Glyceraldehyde + proton + Nicotinamide adenine dinucleotide - reduced <-> Glycerol + Nicotinamide adenine dinucleotide | cytosol | 1.1.1.1 | (HMPREF9345_RS0124350 or WP_000855625.1 or HMPREF9345_RS13120 or HMPREF9345_RS07115 or HMPREF9345_RS21910 or WP_001593906.1 or HMPREF9345_RS02145 or HMPREF9345_RS01755 or WP_000737352.1) or WP_001058807.1 | -
Alcohol Dehydrogenase (L-Lactaldehyde) | (S)-lactaldehyde + Nicotinamide adenine dinucleotide -> proton + methylglyoxal + Nicotinamide adenine dinucleotide - reduced | cytosol | 1.1.1.21, 1.1.1.6 | WP_001058807.1 | -
Lactoylglutathione Lyase | Reduced glutathione + methylglyoxal -> (R)-S-lactoylglutathionate(1-) | cytosol | 4.4.1.5 | WP_001237796.1 or HMPREF9345_RS02475 | -
Hydroxyacylglutathione Hydrolase | Water + (R)-S-lactoylglutathionate(1-) -> Reduced glutathione + proton + D-lactate | cytosol | 3.1.2.6 | WP_001052707.1 or HMPREF9345_RS01485 | -
D-Lactate dehydrogenase irreversible | 2 Ferricytochrome c + D-lactate -> 2 Ferrocytochrome C + 2 proton + Pyruvate | cytosol | 1.1.2.4, 1.1.2.5 | HMPREF9345_RS05555 or WP_000097369.1 or HMPREF9345_RS02085 | -
2-aceto-2-hydroxybutanoate synthase | 2-Oxobutanoate + proton + Pyruvate -> (S)-2-Aceto-2-hydroxybutanoate + Carbon dioxide | cytosol | 2.2.1.6 | WP_000168432.1 or WP_001315617.1 | -
4-hydroxy-2-oxohexanoate pyruvate-lyase (propanal-forming) | Propanal + Pyruvate <-> 4-Hydroxy-2-oxohexanoate | cytosol | - | HMPREF9345_RS00475 or WP_001013499.1 | -
D-Lactate Dehydrogenase | D-lactate + Nicotinamide adenine dinucleotide <-> proton + Nicotinamide adenine dinucleotide - reduced + Pyruvate | cytosol | 1.1.1.28 | (HMPREF9345_RS05555 or WP_000097369.1 or HMPREF9345_RS02085) or (HMPREF9345_RS05555 or WP_000097369.1 or HMPREF9345_RS02085) | -
pyruvate formate lyase | Coenzyme A + Pyruvate -> Acetyl-CoA + Formate | cytosol | 2.3.1.54 | (HMPREF9345_RS13795 or HMPREF9345_RS13960 or HMPREF9345_RS13230 or HMPREF9345_RS03440) or (HMPREF9345_RS13235 or HMPREF9345_RS13790 or HMPREF9345_RS03435) | -
acetaldehyde dehydrogenase (acetylating) | Acetaldehyde + Coenzyme A + Nicotinamide adenine dinucleotide <-> Acetyl-CoA + proton + Nicotinamide adenine dinucleotide - reduced | cytosol | 1.2.1.10 | WP_000044314.1 or HMPREF9345_RS02145 or HMPREF9345_RS12345 | -
Acetyl-CoA:carbon-dioxide ligase (ADP-forming) | Acetyl-CoA + Carboxybiotin-carboxyl-carrier protein -> Holocarboxylase (biotin covalent bound to Lys residue of apoC) + Malonyl-CoA | cytosol | 6.4.1.2 | HMPREF9345_RS08965 and HMPREF9345_RS17245 | -
Pyruvate-flavodoxin oxidoreductase (EC 1.2.7.-) | Acetyl-CoA + Carbon dioxide + Reduced ferredoxin <-> Coenzyme A + Oxidized ferredoxin + proton + Pyruvate | cytosol | 1.2.7.1 | HMPREF9345_RS00450 | -
pyruvate oxidase | Water + Pyruvate + Ubiquinone-8 -> Acetate + Carbon dioxide + Ubiquinol-8 | cytosol | 1.2.2.2 | HMPREF9345_RS13635 | -
acetate kinase | Acetate + ATP <-> Acetyl phosphate + ADP | cytosol | 2.7.2.1 | (HMPREF9345_RS13955 or HMPREF9345_RS08865 or WP_000095707.1) or (WP_001297162.1 or HMPREF9345_RS13955) | -
acylphosphatase (2) | Acetyl phosphate + Water -> Acetate + proton + hydrogenphosphate | cytosol | 3.6.1.7 | HMPREF9345_RS0124310 | -
Pyrophosphate:acetate phosphotransferase | Acetate + Diphosphate -> Acetyl phosphate + hydrogenphosphate | cytosol | - | WP_000855387.1 or WP_000661649.1 or WP_000037994.1 or HMPREF9345_RS02685 or HMPREF9345_RS13085 | -
phosphotransacetylase | Acetyl-CoA + hydrogenphosphate <-> Acetyl phosphate + Coenzyme A | cytosol | 2.3.1.8 | HMPREF9345_RS08870 or WP_000086722.1 | -
pyruvate oxidase | proton + O2 + hydrogenphosphate + Pyruvate -> Acetyl phosphate + Carbon dioxide + Hydrogen peroxide | cytosol | 1.2.3.3 | WP_000815350.1 | -
Formate-hydrogen lyase | Formate + proton -> Carbon dioxide + Hydrogen | cytosol | 1.2.1.2, 1.12.1.2 | - | -
D-lactate dehydrogenase | D-lactate + Ubiquinone-8 -> Pyruvate + Ubiquinol-8 | cytosol | 1.1.2.4 | HMPREF9345_RS02085 or HMPREF9345_RS05555 or WP_000097369.1 | -
Lactaldehyde Dehydrogenase | Water + (S)-lactaldehyde + Nicotinamide adenine dinucleotide -> 2 proton + L-lactate + Nicotinamide adenine dinucleotide - reduced | cytosol | 1.2.1.22 | HMPREF9345_RS21905 or HMPREF9345_RS02000 | -
S lactate acetaldehyde lyase formate forming | L-lactate -> Acetaldehyde + Formate | cytosol | - | HMPREF9345_RS18220 | -
L-Lactate dehydrogenase, irreversible | 2 Ferricytochrome c + L-lactate -> 2 Ferrocytochrome C + 2 proton + Pyruvate | cytosol | - | HMPREF9345_RS22000 | -
L-Lactate dehydrogenase (ubiquinone) | L-lactate + Ubiquinone-8 -> Pyruvate + Ubiquinol-8 | cytosol | 1.1.2.3 | HMPREF9345_RS22000 | -
L-Lactate dehydrogenase (menaquinone) | L-lactate + Menaquinone 8 -> Menaquinol 8 + Pyruvate | cytosol | 1.1.2.3 | HMPREF9345_RS22000 | -
Lactaldehyde reductase (glycolaldehyde) | glycolaldehyde + proton + Nicotinamide adenine dinucleotide - reduced <-> 1,2-Ethanediol + Nicotinamide adenine dinucleotide | cytosol | - | HMPREF9345_RS19225 or WP_000013588.1 | -
Malic Enzyme (NADP) | L-malate + Nicotinamide adenine dinucleotide phosphate -> Carbon dioxide + Nicotinamide adenine dinucleotide phosphate - reduced + Pyruvate | cytosol | 1.1.1.40 | HMPREF9345_RS12385 or WP_000342638.1 | -
Dihydroxyacetone phosphotransferase | glycerone + Phosphoenolpyruvate -> Dihydroxyacetone phosphate + Pyruvate | cytosol | 2.7.1.121 | HMPREF9345_RS14275 or HMPREF9345_RS14275 or HMPREF9345_RS14275 or HMPREF9345_RS14270 or HMPREF9345_RS14275 or HMPREF9345_RS14265 | -
Methylglyoxal Synthase | Dihydroxyacetone phosphate -> methylglyoxal + hydrogenphosphate | cytosol | 4.2.3.3 | WP_000424181.1 or HMPREF9345_RS04125 | -
phosphoenolpyruvate carboxylase | Carbon dioxide + Water + Phosphoenolpyruvate -> proton + Oxaloacetate + hydrogenphosphate | cytosol | 4.1.1.31 | HMPREF9345_RS03415 or WP_001005579.1 | -
Pyrophosphate:oxaloacetate carboxy-lyase (transphosphorylating) | Oxaloacetate + Diphosphate -> Carbon dioxide + Phosphoenolpyruvate + hydrogenphosphate | cytosol | - | WP_000122080.1 or HMPREF9345_RS19920 | -

Subsystem: Pyruvate metabolism